# Metabolic pathways - Alkalihalobacillus phoenicis (part 2 of 2)
KEGG pathway aphe01100
Organism: Alkalihalobacillus phoenicis (Prokaryotes > Bacteria > Bacilli > Alkalihalobacillus)
Derived from the reference map by orthology, which does not show that the pathway is active here.
Only part of this genome's gene assignments is listed here.

## Further reactions
Enoylpimeloyl-[acp] methyl ester <=> Pimeloyl-[acyl-carrier protein] methyl ester. Enoylpimeloyl-[acp] methyl ester + NADPH + H+ <=> Pimeloyl-[acyl-carrier protein] methyl ester + NADP+ (R10122, EC 1.3.1.10). Catalysed by enoyl-[acyl-carrier protein] reductase I: fabI.
5-Amino-6-(1-D-ribitylamino)uracil + L-3,4-Dihydroxybutan-2-one 4-phosphate <=> 6,7-Dimethyl-8-(D-ribityl)lumazine. 5-Amino-6-(1-D-ribitylamino)uracil + L-3,4-Dihydroxybutan-2-one 4-phosphate <=> 6,7-Dimethyl-8-(D-ribityl)lumazine + 2 H2O + Orthophosphate (R04457, EC 2.5.1.78). Catalysed by 6,7-dimethyl-8-ribityllumazine synthase: ribE (AA0017_06960).
6,7-Dimethyl-8-(D-ribityl)lumazine <=> Riboflavin. 2 6,7-Dimethyl-8-(D-ribityl)lumazine <=> Riboflavin + 5-Amino-6-(1-D-ribitylamino)uracil (R00066, EC 2.5.1.9). Catalysed by riboflavin synthase: ribE (AA0017_06950).
2,3,4,5-Tetrahydrodipicolinate <=> N-Acetyl-L-2-amino-6-oxopimelate. 2,3,4,5-Tetrahydrodipicolinate + Acetyl-CoA + H2O <=> N-Acetyl-L-2-amino-6-oxopimelate + CoA (R04364, EC 2.3.1.89). Catalysed by tetrahydrodipicolinate N-acetyltransferase: dapD (AA0017_04610).
Oxaloacetate + Propanoyl-CoA <=> 2-Methylcitrate. 2-Methylcitrate + CoA <=> Propanoyl-CoA + Oxaloacetate + H2O (R00931, EC 2.3.3.5). Catalysed by 2-methylcitrate synthase: citZ.
(2S,3R)-3-Hydroxybutane-1,2,3-tricarboxylate <=> Succinate. (2S,3R)-3-Hydroxybutane-1,2,3-tricarboxylate <=> Pyruvate + Succinate (R00409, EC 4.1.3.30). Catalysed by isocitrate/methylisocitrate lyase: aceA (AA0017_06930); methylisocitrate lyase: prpB (AA0017_06835).
2-C-Methyl-D-erythritol 2,4-cyclodiphosphate <=> 1-Hydroxy-2-methyl-2-butenyl 4-diphosphate. 2-C-Methyl-D-erythritol 2,4-cyclodiphosphate + 2 Reduced ferredoxin <=> 1-Hydroxy-2-methyl-2-butenyl 4-diphosphate + H2O + 2 Oxidized ferredoxin (R08689, EC 1.17.7.1). Catalysed by (E)-4-hydroxy-3-methylbut-2-enyl-diphosphate synthase: ispG (AA0017_05965).
2-C-Methyl-D-erythritol 2,4-cyclodiphosphate <=> 1-Hydroxy-2-methyl-2-butenyl 4-diphosphate. 1-Hydroxy-2-methyl-2-butenyl 4-diphosphate + H2O + Oxidized flavodoxin <=> 2-C-Methyl-D-erythritol 2,4-cyclodiphosphate + Reduced flavodoxin (R10859, EC 1.17.7.3). Catalysed by (E)-4-hydroxy-3-methylbut-2-enyl-diphosphate synthase: ispG.
N-(L-Arginino)succinate <=> L-Arginine + Fumarate. N-(L-Arginino)succinate <=> Fumarate + L-Arginine (R01086, EC 4.3.2.1). Catalysed by argininosuccinate lyase: argH (AA0017_02155).
Anthraniloyl-CoA <=> 2-Methylquinolin-4-ol. Anthraniloyl-CoA + 2 Malonyl-CoA <=> 2-Methylquinolin-4-ol + 3 CO2 + 3 CoA (R12049, EC 2.3.1.-). Catalysed by acyl carrier protein: acpP (AA0017_05360).
7-Carboxy-7-carbaguanine <=> 7-Cyano-7-carbaguanine. 2 ATP + Ammonia + 7-Carboxy-7-carbaguanine <=> 2 AMP + 2 Diphosphate + 7-Cyano-7-carbaguanine (R09978, EC 6.3.4.20). Catalysed by 7-cyano-7-deazaguanine synthase: queC (AA0017_09505).
7-Cyano-7-carbaguanine <=> 7-Aminomethyl-7-carbaguanine. 7-Aminomethyl-7-carbaguanine + 2 NADP+ <=> 7-Cyano-7-carbaguanine + 2 NADPH + 2 H+ (R07605, EC 1.7.1.13). Catalysed by 7-cyano-7-deazaguanine reductase: queF (AA0017_09490).
2-Dehydro-3-deoxy-D-arabino-heptonate 7-phosphate <=> 3-Dehydroquinate. 2-Dehydro-3-deoxy-D-arabino-heptonate 7-phosphate <=> 3-Dehydroquinate + Orthophosphate (R03083, EC 4.2.3.4). Catalysed by 3-dehydroquinate synthase: aroB (AA0017_07385).
Acetyl phosphate <=> Acetyl-CoA. Acetyl-CoA + Orthophosphate <=> CoA + Acetyl phosphate (R00230, EC 2.3.1.8). Catalysed by phosphate acetyltransferase: pta (AA0017_21290).
Acetate <=> Acetyl-CoA. ATP + Acetate + CoA <=> AMP + Diphosphate + Acetyl-CoA (R00235, EC 6.2.1.1). Catalysed by acetyl-CoA synthetase: acsA (AA0017_01990).
L-Glutamine <=> Carbamoyl phosphate. 2 ATP + L-Glutamine + HCO3- + H2O <=> 2 ADP + Orthophosphate + L-Glutamate + Carbamoyl phosphate (R00575, EC 6.3.5.5). Catalysed by carbamoyl-phosphate synthase large subunit: carB (AA0017_05200).
Orotate + 5-Phospho-alpha-D-ribose 1-diphosphate <=> Orotidine 5'-phosphate. Orotidine 5'-phosphate + Diphosphate <=> Orotate + 5-Phospho-alpha-D-ribose 1-diphosphate (R01870, EC 2.4.2.10). Catalysed by orotate phosphoribosyltransferase: pyrE (AA0017_05220).
Isocitrate <=> Glyoxylate. Isocitrate <=> Succinate + Glyoxylate (R00479, EC 4.1.3.1). Catalysed by isocitrate/methylisocitrate lyase: aceA.
Dethiobiotin <=> Biotin. Dethiobiotin + Sulfur donor + 2 S-Adenosyl-L-methionine + 2 e- + 2 H+ <=> Biotin + 2 L-Methionine + 2 5'-Deoxyadenosine (R01078, EC 2.8.1.6). Catalysed by biotin synthase: bioB (AA0017_06505).
L-Threonine <=> 2-Oxobutanoate. L-Threonine <=> 2-Oxobutanoate + Ammonia (R00996, EC 4.3.1.19). Catalysed by threonine dehydratase: ilvA (AA0017_07635).
dTMP <=> dTDP. ATP + dTMP <=> ADP + dTDP (R02094, EC 2.7.4.9). Catalysed by dTMP kinase: tmk (AA0017_19120).
3-[(1-Carboxyvinyl)oxy]benzoate <=> 6-Amino-6-deoxyfutalosine. S-Adenosyl-L-methionine + 3-[(1-Carboxyvinyl)oxy]benzoate + H2O <=> 6-Amino-6-deoxyfutalosine + L-Methionine + HCO3- (R10667, EC 2.5.1.120). Catalysed by aminodeoxyfutalosine synthase: mqnE (AA0017_01040).
Dehypoxanthine futalosine <=> Cyclic dehypoxanthine futalosine. Dehypoxanthine futalosine + S-Adenosyl-L-methionine <=> Cyclic dehypoxanthine futalosine + 5'-Deoxyadenosine + L-Methionine (R08588, EC 1.21.98.1). Catalysed by cyclic dehypoxanthinyl futalosine synthase: mqnC (AA0017_02365).
Ammonia <=> L-Glutamine. ATP + L-Glutamate + Ammonia <=> ADP + Orthophosphate + L-Glutamine (R00253, EC 6.3.1.2). Catalysed by glutamine synthetase: glnA (AA0017_09960), glnA (AA0017_21205).
L-Tyrosine <=> 3-(4-Hydroxyphenyl)pyruvate. L-Tyrosine + 2-Oxoglutarate <=> 3-(4-Hydroxyphenyl)pyruvate + L-Glutamate (R00734, EC 2.6.1.9). Catalysed by histidinol-phosphate aminotransferase: hisC.
Sarcosine <=> Glycine. Sarcosine + H2O + Oxygen <=> Glycine + Formaldehyde + Hydrogen peroxide (R00610, EC 1.5.3.1). Catalysed by sarcosine oxidase: solA (AA0017_21920).
L-Serine <=> Pyruvate. L-Serine <=> Pyruvate + Ammonia (R00220, EC 4.3.1.19). Catalysed by threonine dehydratase: ilvA.
N6-(1,2-Dicarboxyethyl)-AMP <=> AMP. N6-(1,2-Dicarboxyethyl)-AMP <=> Fumarate + AMP (R01083, EC 4.3.2.2). Catalysed by adenylosuccinate lyase: purB.
Xanthosine 5'-phosphate <=> GMP. ATP + Xanthosine 5'-phosphate + Ammonia <=> AMP + Diphosphate + GMP (R01230, EC 6.3.5.2). Catalysed by GMP synthase (glutamine-hydrolysing): guaA (AA0017_16530).
Xanthosine 5'-phosphate <=> GMP. ATP + Xanthosine 5'-phosphate + L-Glutamine + H2O <=> AMP + Diphosphate + GMP + L-Glutamate (R01231, EC 6.3.5.2). Catalysed by GMP synthase (glutamine-hydrolysing): guaA.
UMP <=> UDP. ATP + UMP <=> ADP + UDP (R00158, EC 2.7.4.22). Catalysed by uridylate kinase: pyrH (AA0017_10275).
Sulfite <=> Hydrogen sulfide. Hydrogen sulfide + 3 NADP+ + 3 H2O <=> Sulfite + 3 NADPH + 3 H+ (R00858, EC 1.8.1.2). Catalysed by sulfite reductase (NADPH) hemoprotein beta-component: cysI (AA0017_08805).
UDP-alpha-D-galactose <=> UDP-glucose. UDP-glucose <=> UDP-alpha-D-galactose (R00291, EC 5.1.3.2). Catalysed by UDP-glucose 4-epimerase: galE (AA0017_12930), galE (AA0017_22490).
3-Phospho-D-glycerate <=> 3-Phosphonooxypyruvate. 3-Phospho-D-glycerate + NAD+ <=> 3-Phosphonooxypyruvate + NADH + H+ (R01513, EC 1.1.1.95). Catalysed by D-3-phosphoglycerate dehydrogenase / 2-oxoglutarate reductase: serA (AA0017_07130).
Phenylpyruvate <=> L-Phenylalanine. L-Phenylalanine + 2-Oxoglutarate <=> Phenylpyruvate + L-Glutamate (R00694, EC 2.6.1.9). Catalysed by histidinol-phosphate aminotransferase: hisC.
O-Acetyl-L-serine + Hydrogen sulfide <=> L-Cysteine. O-Acetyl-L-serine + Hydrogen sulfide <=> L-Cysteine + Acetate (R00897, EC 2.5.1.47). Catalysed by cysteine synthase: cysK (AA0017_01830), cysK (AA0017_18860).
D-Ribose 5-phosphate + D-Glyceraldehyde 3-phosphate + L-Glutamine <=> Pyridoxal phosphate. D-Ribose 5-phosphate + D-Glyceraldehyde 3-phosphate + L-Glutamine <=> Pyridoxal phosphate + L-Glutamate + 3 H2O + Orthophosphate (R10089, EC 4.3.3.6). Catalysed by pyridoxal 5'-phosphate synthase pdxS subunit: pdxS (AA0017_08560).
2-Oxoadipate <=> Glutaryl-CoA. 2-Oxoadipate + CoA + NAD+ <=> Glutaryl-CoA + CO2 + NADH + H+ (R01933, EC 1.2.1.-). Catalysed by dihydrolipoyl dehydrogenase: lpdA.
Malonyl-[acyl-carrier protein] + Hexadecanoyl-[acp] <=> 3-Oxostearoyl-[acp]. Hexadecanoyl-[acp] + Malonyl-[acyl-carrier protein] <=> 3-Oxostearoyl-[acp] + Acyl-carrier protein + CO2 (R07762, EC 2.3.1.179). Catalysed by 3-oxoacyl-[acyl-carrier-protein] synthase II: fabF.
(2E)-Octadecenoyl-[acp] <=> Octadecanoyl-[acyl-carrier protein]. (2E)-Octadecenoyl-[acp] + NADH + H+ <=> Octadecanoyl-[acyl-carrier protein] + NAD+ (R07765, EC 1.3.1.9). Catalysed by enoyl-[acyl-carrier protein] reductase I: fabI.
Propanoyl-CoA <=> Propanoyl phosphate. Propanoyl-CoA + Orthophosphate <=> Propanoyl phosphate + CoA (R00921, EC 2.3.1.8). Catalysed by phosphate acetyltransferase: pta.
Fumarate <=> L-Aspartate. L-Aspartate <=> Fumarate + Ammonia (R00490, EC 4.3.1.1). Catalysed by aspartate ammonia-lyase: aspA (AA0017_06135).
L-Glutamate <=> L-Glutamine. L-Glutamine + H2O <=> L-Glutamate + Ammonia (R00256, EC 6.3.5.5). Catalysed by carbamoyl-phosphate synthase large subunit: carB.
Glyoxylate <=> Glycolate. Glycolate + Acceptor <=> Glyoxylate + Reduced acceptor (R00476, EC 1.1.99.14). Catalysed by glycolate dehydrogenase FAD-linked subunit: glcD.
Acetate <=> Acetyl adenylate. ATP + Acetate <=> Diphosphate + Acetyl adenylate (R00316, EC 6.2.1.1). Catalysed by acetyl-CoA synthetase: acsA.
Acetyl adenylate <=> Acetyl-CoA. Acetyl adenylate + CoA <=> AMP + Acetyl-CoA (R00236, EC 6.2.1.1). Catalysed by acetyl-CoA synthetase: acsA.
Acetaldehyde <=> Acetate. Acetaldehyde + NADP+ + H2O <=> Acetate + NADPH + H+ (R00711, EC 1.2.1.-). Catalysed by aldehyde dehydrogenase: adh (AA0017_13465).
alpha-D-Ribose 1-methylphosphonate 5-triphosphate <=> alpha-D-Ribose 1-methylphosphonate 5-phosphate. alpha-D-Ribose 1-methylphosphonate 5-triphosphate + H2O <=> alpha-D-Ribose 1-methylphosphonate 5-phosphate + Diphosphate (R10186, EC 3.6.1.63). Catalysed by alpha-D-ribose 1-methylphosphonate 5-triphosphate diphosphatase: phnM (AA0017_14530).
Pyruvate <=> Acetyl-CoA. Pyruvate + CoA + NAD+ <=> Acetyl-CoA + CO2 + NADH + H+ (R00209, EC 1.2.1.104). Catalysed by dihydrolipoyl dehydrogenase: lpdA.
Phosphoenolpyruvate <=> Pyruvate. Nucleoside triphosphate + Pyruvate <=> NDP + Phosphoenolpyruvate (R02320, EC 2.7.1.40). Catalysed by pyruvate kinase: pyk.
2-Oxoglutarate <=> Succinyl-CoA. 2-Oxoglutarate + CoA + NAD+ <=> Succinyl-CoA + CO2 + NADH + H+ (R08549, EC 1.2.1.105). Catalysed by dihydrolipoyl dehydrogenase: lpdA.
L-Phenylalanine <=> Phenylpyruvate. L-Phenylalanine + H2O + NAD+ <=> Phenylpyruvate + Ammonia + NADH + H+ (R00688, EC 1.4.1.20). Catalysed by phenylalanine dehydrogenase: AA0017_15695.
2,5-Dihydroxybenzoate <=> Maleylpyruvate. 2,5-Dihydroxybenzoate + Oxygen <=> Maleylpyruvate (R02656, EC 1.13.11.4). Catalysed by gentisate 1,2-dioxygenase: AA0017_17540.
L-Tyrosine <=> 3-(4-Hydroxyphenyl)pyruvate. L-Tyrosine + H2O + NAD+ <=> 3-(4-Hydroxyphenyl)pyruvate + Ammonia + NADH + H+ (R09830, EC 1.4.1.20). Catalysed by phenylalanine dehydrogenase: AA0017_15695.
Itaconate <=> Itaconyl-CoA. ATP + Itaconate + CoA <=> ADP + Orthophosphate + Itaconyl-CoA (R02404, EC 6.2.1.5). Catalysed by succinyl-CoA synthetase alpha subunit: sucD; succinyl-CoA synthetase beta subunit: sucC.
GDP <=> GTP. GTP + Pyruvate <=> GDP + Phosphoenolpyruvate (R00430, EC 2.7.1.40). Catalysed by pyruvate kinase: pyk.
Guanine <=> GMP. GMP + Diphosphate <=> Guanine + 5-Phospho-alpha-D-ribose 1-diphosphate (R01229, EC 2.4.2.8). Catalysed by hypoxanthine phosphoribosyltransferase: hpt (AA0017_18880).
Xanthine <=> Xanthosine 5'-phosphate. Xanthosine 5'-phosphate + Diphosphate <=> Xanthine + 5-Phospho-alpha-D-ribose 1-diphosphate (R02142, EC 2.4.2.8). Catalysed by hypoxanthine phosphoribosyltransferase: hpt.
Tetrahydrofolate <=> 10-Formyltetrahydrofolate. 10-Formyltetrahydrofolate + H2O <=> Formate + Tetrahydrofolate (R00944, EC 3.5.1.10). Catalysed by formyltetrahydrofolate deformylase: purU (AA0017_01850).
dATP <=> dADP. dATP + Pyruvate <=> dADP + Phosphoenolpyruvate (R01138, EC 2.7.1.40). Catalysed by pyruvate kinase: pyk.
IMP <=> Hypoxanthine. IMP + Diphosphate <=> Hypoxanthine + 5-Phospho-alpha-D-ribose 1-diphosphate (R01132, EC 2.4.2.8). Catalysed by hypoxanthine phosphoribosyltransferase: hpt.
IMP <=> GMP. IMP + Ammonia + NADP+ <=> GMP + NADPH + H+ (R01134, EC 1.7.1.7). Catalysed by GMP reductase: guaC (AA0017_20085).
alpha-D-Glucose 6-phosphate <=> alpha-D-Glucose. Protein N(pi)-phospho-L-histidine + D-Glucose <=> Protein histidine + alpha-D-Glucose 6-phosphate (R02738, EC 2.7.1.199). Catalysed by glucose PTS system EIICBA or EIICB component: ptsG (AA0017_16835).
CMP <=> Cytidine. ATP + Cytidine <=> ADP + CMP (R00513, EC 2.7.1.48). Catalysed by uridine kinase: udk (AA0017_11455).
CMP <=> Cytidine. UTP + Cytidine <=> UDP + CMP (R00516). Catalysed by uridine kinase: udk.
CMP <=> Cytidine. GTP + Cytidine <=> GDP + CMP (R00517, EC 2.7.1.48). Catalysed by uridine kinase: udk.
CMP <=> Cytidine. dATP + Cytidine <=> dADP + CMP (R01548). Catalysed by uridine kinase: udk.
CMP <=> Cytidine. dGTP + Cytidine <=> dGDP + CMP (R02091). Catalysed by uridine kinase: udk.
CMP <=> Cytidine. dCTP + Cytidine <=> dCDP + CMP (R02371). Catalysed by uridine kinase: udk.
CMP <=> Cytidine. dUTP + Cytidine <=> dUDP + CMP (R02372). Catalysed by uridine kinase: udk.
dUDP <=> dUMP. ATP + dUMP <=> ADP + dUDP (R02098, EC 2.7.4.9). Catalysed by dTMP kinase: tmk.
Uroporphyrinogen I <=> Coproporphyrinogen I. Uroporphyrinogen I <=> Coproporphyrinogen I + 4 CO2 (R04972, EC 4.1.1.37). Catalysed by uroporphyrinogen decarboxylase: hemE.
Heme <=> Heme O. Heme + H2O + trans,trans-Farnesyl diphosphate <=> Heme O + Diphosphate (R07411, EC 2.5.1.141). Catalysed by heme o synthase: cyoE (AA0017_04880).
UMP <=> Uracil. UMP + Diphosphate <=> Uracil + 5-Phospho-alpha-D-ribose 1-diphosphate (R00966, EC 2.4.2.9). Catalysed by uracil phosphoribosyltransferase: upp (AA0017_21640); pyrimidine operon attenuation protein / uracil phosphoribosyltransferase: pyrR (AA0017_05175).
UMP <=> Uridine. UTP + Uridine <=> UDP + UMP (R00967). Catalysed by uridine kinase: udk.
UMP <=> Uridine. GTP + Uridine <=> GDP + UMP (R00968, EC 2.7.1.48). Catalysed by uridine kinase: udk.
UMP <=> Uridine. ITP + Uridine <=> IDP + UMP (R00970). Catalysed by uridine kinase: udk.
UMP <=> Uridine. dGTP + Uridine <=> dGDP + UMP (R01880). Catalysed by uridine kinase: udk.
UMP <=> Uridine. dTTP + Uridine <=> dTDP + UMP (R02097). Catalysed by uridine kinase: udk.
UMP <=> Uridine. dCTP + Uridine <=> dCDP + UMP (R02327). Catalysed by uridine kinase: udk.
UMP <=> Uridine. dUTP + Uridine <=> dUDP + UMP (R02332). Catalysed by uridine kinase: udk.
Menaquinone <=> Menaquinol. Menaquinone + H+ + NADH <=> Menaquinol + NAD+ (R02964, EC 1.6.5.2). Catalysed by NAD(P)H dehydrogenase (quinone): wrbA (AA0017_12865).
dGDP <=> dGTP. dGTP + Pyruvate <=> dGDP + Phosphoenolpyruvate (R01858, EC 2.7.1.40). Catalysed by pyruvate kinase: pyk.
O-Phospho-L-serine <=> L-Cysteine. O-Phospho-L-serine + Hydrogen sulfide <=> L-Cysteine + Orthophosphate (R07274, EC 2.5.1.47). Catalysed by cysteine synthase: cysK.
Propanoate <=> Propanoyl-CoA. ATP + Propanoate + CoA <=> AMP + Diphosphate + Propanoyl-CoA (R00925, EC 6.2.1.1). Catalysed by acetyl-CoA synthetase: acsA.
D-Tagatose 6-phosphate <=> D-Tagatose 1,6-bisphosphate. D-Tagatose 6-phosphate + ATP <=> D-Tagatose 1,6-bisphosphate + ADP (R03236, EC 2.7.1.11). Catalysed by 6-phosphofructokinase 1: pfkA.
D-Tagatose 6-phosphate <=> D-Tagatose 1,6-bisphosphate. CTP + D-Tagatose 6-phosphate <=> CDP + D-Tagatose 1,6-bisphosphate (R03237, EC 2.7.1.11). Catalysed by 6-phosphofructokinase 1: pfkA.
D-Tagatose 6-phosphate <=> D-Tagatose 1,6-bisphosphate. UTP + D-Tagatose 6-phosphate <=> UDP + D-Tagatose 1,6-bisphosphate (R03238, EC 2.7.1.11). Catalysed by 6-phosphofructokinase 1: pfkA.
D-Tagatose 6-phosphate <=> D-Tagatose 1,6-bisphosphate. ITP + D-Tagatose 6-phosphate <=> IDP + D-Tagatose 1,6-bisphosphate (R03239, EC 2.7.1.11). Catalysed by 6-phosphofructokinase 1: pfkA.
sn-Glycerol 3-phosphate <=> Glycerol. ATP + Glycerol <=> ADP + sn-Glycerol 3-phosphate (R00847, EC 2.7.1.30). Catalysed by glycerol kinase: glpK (AA0017_15915).
Acyl-[acyl-carrier protein] <=> trans-2,3-Dehydroacyl-[acyl-carrier protein]. Acyl-[acyl-carrier protein] + NADP+ <=> trans-2,3-Dehydroacyl-[acyl-carrier protein] + NADPH + H+ (R01404, EC 1.3.1.10). Catalysed by enoyl-[acyl-carrier protein] reductase I: fabI.
Carbamate <=> Carbamoyl phosphate. ATP + Carbamate <=> ADP + Carbamoyl phosphate (R01395, EC 6.3.5.5). Catalysed by carbamoyl-phosphate synthase large subunit: carB.
Phylloquinone <=> Phylloquinol. Phylloquinone + NADH + H+ <=> Phylloquinol + NAD+ (R03816, EC 1.6.5.2). Catalysed by NAD(P)H dehydrogenase (quinone): wrbA.
Glutaminyl-tRNA <=> L-Glutamyl-tRNA(Gln). Glutaminyl-tRNA + L-Glutamate + Orthophosphate + ADP <=> L-Glutamyl-tRNA(Gln) + L-Glutamine + ATP + H2O (R03905, EC 6.3.5.7). Catalysed by aspartyl-tRNA(Asn)/glutamyl-tRNA(Gln) amidotransferase subunit B: gatB (AA0017_16240).
L-Glutamyl-tRNA(Gln) <=> L-Glutamate. ATP + L-Glutamate + tRNA(Gln) <=> AMP + Diphosphate + L-Glutamyl-tRNA(Gln) (R03651, EC 6.1.1.24). Catalysed by nondiscriminating glutamyl-tRNA synthetase: gltX.
Acyl-[acyl-carrier protein] + Malonyl-[acyl-carrier protein] <=> 3-Oxoacyl-[acyl-carrier protein] + CO2 + Acyl-carrier protein (R02768, EC 2.3.1.179). Catalysed by 3-oxoacyl-[acyl-carrier-protein] synthase II: fabF.

## Other genes on the map
atpE (AA0017_21670): F-type H+-transporting ATPase subunit c [K02110]
atpA (AA0017_21685): F-type H+/Na+-transporting ATPase subunit alpha [K02111; EC 7.1.2.2, 7.2.2.1]
atpD (AA0017_21695): F-type H+/Na+-transporting ATPase subunit beta [K02112; EC 7.1.2.2, 7.2.2.1]
atpG (AA0017_21690): F-type H+-transporting ATPase subunit gamma [K02115]
ctaD (AA0017_04890): cytochrome c oxidase subunit I [K02274; EC 7.1.1.9]

## Modules complete in this genome
De novo purine biosynthesis, PRPP + glutamine => IMP (M00048)
Adenine ribonucleotide biosynthesis, IMP => ADP,ATP (M00049)
Formaldehyde assimilation, ribulose monophosphate pathway (M00345)
Citrate cycle, first carbon oxidation, oxaloacetate => 2-oxoglutarate (M00010)
Cytochrome c oxidase, prokaryotes (M00155)
Isoleucine biosynthesis, threonine => 2-oxobutanoate => isoleucine (M00570)
F-type ATPase, prokaryotes and chloroplasts (M00157)
Phosphate acetyltransferase-acetate kinase pathway, acetyl-CoA => acetate (M00579)
UDP-GlcNAc biosynthesis, prokaryotes, Fru-6P => UDP-GlcNAc (M00909)
PreQ1 biosynthesis, GTP => 7-Aminomethyl-7-deazaguanine (M00988)
Methylcitrate cycle (M00982)
